Membrane bioenergetics in an organism or community that the file does not name
Subsystem of SRR9219816.asm1 (Gibbons-Lab/2021_microbiome_course_data), a genome-scale metabolic model of an organism or community that the file does not name. It holds 4 reactions and 4 genes.
The model file names no subsystems; reactions are grouped by the subsystem or pathway that their identifiers have in BiGG, VMH, KEGG or MetaCyc, so a group may be only a fragment of its pathway.

1. FMN reductase  NADPH dependent
   FMN C17H19N4O9P + H+ + NADPH => Flavin mononucleotide reduced C17H21N4O9P + NADP+  (cytosol)

2. Menaquinol oxidase  71 protons
   2 H+ [cytosol] + Menaquinol 7 [cytosol] + 0.5 O2 [cytosol] => H2O [cytosol] + 2 H+ [extracellular space] + Menaquinone 7 [cytosol]
   Genes: k141_16_157 and k141_46_21

3. NADH dehydrogenase  Menaquinone 7  no proton
   H+ + Menaquinone 7 + NADH => Menaquinol 7 + NAD+  (cytosol)
   Genes: k141_43_124

4. Nitrate reductase
   2 H+ [cytosol] + Menaquinol 7 [cytosol] + Nitrate [cytosol] => H2O [cytosol] + 2 H+ [extracellular space] + Menaquinone 7 [cytosol] + Nitrite [cytosol]
   Genes: k141_25_49

Genes: k141_16_157, k141_46_21, k141_43_124, k141_25_49